Tryptophan metabolism in Pseudomonas fluorescens (strain Pf0-1)
Subsystem of Path2Models BMID000000141144, a genome-scale metabolic model of Pseudomonas fluorescens (strain Pf0-1). It holds 19 reactions and 49 genes.
The model assigns no subsystems; reactions are grouped by the KEGG pathway of their KEGG reaction, so a group may be only a fragment of its pathway. Arrows are two-way because the pipeline did not curate directions.

1. (S)-3-Hydroxybutanoyl-CoA hydro-lyase, EC 4.2.1.-, 4.2.1.116, 4.2.1.17, 4.2.1.55
   H2O + crotonoyl-CoA(4-) ⇌ (S)-3-hydroxybutanoyl-CoA(4-)  (intracellular)
   Genes: Pfl01_1740 or Pfl01_1744 or Pfl01_2866 or Pfl01_2882 or Pfl01_3879 or MetaCyc_GJBD_1370_MONOMER or MetaCyc_GJBD_2910_MONOMER or MetaCyc_GJBD_3175_MONOMER or MetaCyc_GJBD_4003_MONOMER
   KEGG R03026

2. (S)-3-Hydroxybutanoyl-CoA:NAD+ oxidoreductase, EC 1.1.1.157, 1.1.1.211, 1.1.1.35
   H(+) + NADH(2-) + acetoacetyl-CoA(4-) ⇌ (S)-3-hydroxybutanoyl-CoA(4-) + NAD(+)  (intracellular)
   Genes: Pfl01_1740 or Pfl01_2754 or Pfl01_3879 or Pfl01_5232
   KEGG R01975

3. 2-oxoadipate dehydrogenase complex, EC 1.2.1.52, 1.2.4.2, 1.8.1.4, 2.3.1.61
   CoA + 2-oxoadipate(2-) + NAD(+) ⇌ NADH(2-) + CO(2) + glutaryl-CoA(5-)  (intracellular)
   Genes: Pfl01_1614
   KEGG R01933

4. Glutaryl-CoA:(acceptor) 2,3-oxidoreductase (decarboxylating), EC 1.3.8.6, 1.3.99.7
   CO(2) + crotonoyl-CoA(4-) + a reduced electron-transfer flavoprotein ⇌ Electron-transferring flavoprotein + glutaryl-CoA(5-)  (intracellular)
   Genes: Pfl01_0117
   KEGG R02488

5. L-tryptophan:oxygen 2-oxidoreductase (decarboxylating), EC 1.13.12.3
   dioxygen + L-tryptophan zwitterion ⇌ CO(2) + H2O + indole-3-acetamide  (intracellular)
   Genes: Pfl01_5154 or MetaCyc_GJBD_5243_MONOMER
   KEGG R00679

6. Indole-3-acetamide amidohydrolase, EC 3.5.1.4
   H2O + indole-3-acetamide ⇌ NH4(+) + indole-3-acetate  (intracellular)
   Genes: Pfl01_1293 or Pfl01_3257 or MetaCyc_GJBD_1314_MONOMER or MetaCyc_GJBD_1359_MONOMER or MetaCyc_GJBD_3305_MONOMER
   KEGG R03096

7. Indole-3-acetaldehyde:NAD+ oxidoreductase, EC 1.2.1.3
   H2O + indole-3-acetaldehyde + NAD(+) ⇌ 2 H(+) + NADH(2-) + indole-3-acetate  (intracellular)
   Genes: Pfl01_0550 or Pfl01_0828 or Pfl01_2261 or Pfl01_4989 or MetaCyc_GJBD_5012_MONOMER or MetaCyc_GJBD_5068_MONOMER
   KEGG R02678

8. 3-Indoleacetonitrile aminohydrolase, EC 3.5.5.1
   H(+) + indole-3-acetonitrile + 2 H2O ⇌ H(+) + NH4(+) + indole-3-acetate  (intracellular)
   Genes: Pfl01_2571 or MetaCyc_GJBD_862_MONOMER or MetaCyc_GJBD_2416_MONOMER or MetaCyc_GJBD_2617_MONOMER or MetaCyc_GJBD_3735_MONOMER or MetaCyc_GJBD_4623_MONOMER or MetaCyc_GJBD_4661_MONOMER or MetaCyc_GJBD_5244_MONOMER
   KEGG R03093

9. 5-Hydroxykynurenamine:oxygen oxidoreductase(deaminating)(flavin-containing), EC 1.4.3.4
   H2O + 5-hydroxykynurenamine + dioxygen ⇌ NH4(+) + H2O + hydrogen peroxide + quinoline-4,6-diol  (intracellular)
   Genes: Pfl01_2738 or Pfl01_2742 or Pfl01_5286
   KEGG R04908

10. 3-Hydroxykynurenamine:oxygen oxidoreductase(deaminating)(flavin-containing), EC 1.4.3.4
   dioxygen + 3-Hydroxykynurenamine ⇌ NH4(+) + hydrogen peroxide + quinoline-4,8-diol  (intracellular)
   Genes: Pfl01_2738 or Pfl01_2742 or Pfl01_5286
   KEGG R04907

11. 5-Hydroxytryptamine:oxygen oxidoreductase(deaminating)(flavin-containing), EC 1.4.3.21, 1.4.3.22, 1.4.3.4
   H(+) + H2O + serotonin + dioxygen ⇌ H(+) + (5-hydroxyindol-3-yl)acetaldehyde + NH4(+) + hydrogen peroxide  (intracellular)
   Genes: Pfl01_2738 or Pfl01_2742 or Pfl01_5286
   KEGG R02908

12. 5-Hydroxyindoleacetaldehyde:NAD+ oxidoreductase, EC 1.2.1.3
   2 H(+) + NADH(2-) + (5-hydroxyindol-3-yl)acetate ⇌ (5-hydroxyindol-3-yl)acetaldehyde + H2O + NAD(+)  (intracellular)
   Genes: Pfl01_0550 or Pfl01_0828 or Pfl01_2261 or Pfl01_4989 or MetaCyc_GJBD_5012_MONOMER or MetaCyc_GJBD_5068_MONOMER
   KEGG R04903

13. 5-hydroxyindoleacetaldehyde:oxygen oxidoreductase, EC 1.2.3.1
   H(+) + (5-hydroxyindol-3-yl)acetate + hydrogen peroxide ⇌ (5-hydroxyindol-3-yl)acetaldehyde + H2O + dioxygen  (intracellular)
   Genes: Pfl01_0550 or Pfl01_0828 or Pfl01_2261 or Pfl01_4989
   KEGG R04904

14. R02670, EC 1.11.1.21, 1.11.1.6
   2 H(+) + 2 hydrogen peroxide + 2 superoxide + Cinnavalininate ⇌ 2 3-hydroxyanthranilate + 4 dioxygen  (intracellular)
   Genes: Pfl01_0064 or Pfl01_2262 or Pfl01_2365 or Pfl01_3665 or Pfl01_4886 or Pfl01_5053 or Pfl01_2201
   KEGG R02670

15. Tryptamine:oxygen oxidoreductase(deaminating), EC 1.4.3.21, 1.4.3.22, 1.4.3.4
   H(+) + H2O + dioxygen + tryptaminium ⇌ H(+) + NH4(+) + hydrogen peroxide + indole-3-acetaldehyde  (intracellular)
   Genes: Pfl01_2738 or Pfl01_2742 or Pfl01_5286
   KEGG R02173

16. Indole-3-acetamide hydro-lyase, EC 4.2.1.84
   indole-3-acetamide ⇌ indole-3-acetonitrile + H2O  (intracellular)
   Genes: MetaCyc_GJBD_2617_MONOMER
   KEGG R04020

17. Acetyl-CoA:acetyl-CoA C-acetyltransferase, EC 2.3.1.16, 2.3.1.9
   CoA + acetoacetyl-CoA(4-) ⇌ 2 acetyl-CoA(4-)  (intracellular)
   Genes: Pfl01_0656 or Pfl01_1739 or Pfl01_2074 or Pfl01_2868
   KEGG R00238

18. L-Tryptophan:2-oxoglutarate aminotransferase, EC 2.6.1.27
   2-oxoglutarate + L-tryptophan zwitterion ⇌ 3-(indol-3-yl)pyruvate + L-glutamate  (intracellular)
   Genes: MetaCyc_GJBD_1904_MONOMER
   KEGG R00684

19. R04293
   H2O + quinolinate(2-) ⇌ cis,cis-2-amino-3-(3-oxoprop-1-enyl)but-2-enedioate  (intracellular)
   KEGG R04293